# Metabolic pathways - Elizabethkingia sp. 2-6 (part 3 of 6)
KEGG pathway elz01100
Organism: Elizabethkingia sp. 2-6 (Prokaryotes > Bacteria > Bacteroidota > Elizabethkingia)
Derived from the reference map by orthology, which does not show that the pathway is active here.

## KDO2-lipid A biosynthesis, Raetz pathway, LpxL-LpxM type (module M00060, partly present)
(4) UDP-2,3-bis(3-hydroxytetradecanoyl)glucosamine <=> Lipid X. UDP-2,3-bis(3-hydroxytetradecanoyl)glucosamine + H2O <=> UMP + Lipid X (R04549, EC 3.6.1.54). Catalysed by UDP-2,3-diacylglucosamine hydrolase: FCS00_07665.
(5) UDP-2,3-bis(3-hydroxytetradecanoyl)glucosamine + Lipid X <=> Lipid A disaccharide. UDP-2,3-bis(3-hydroxytetradecanoyl)glucosamine + Lipid X <=> UDP + Lipid A disaccharide (R04606, EC 2.4.1.182). Catalysed by lipid-A-disaccharide synthase: FCS00_09140.
(6) Lipid A disaccharide <=> 2,3,2'3'-Tetrakis(3-hydroxytetradecanoyl)-D-glucosaminyl-1,6-beta-D-glucosamine 1,4'-bisphosphate. ATP + Lipid A disaccharide <=> ADP + 2,3,2'3'-Tetrakis(3-hydroxytetradecanoyl)-D-glucosaminyl-1,6-beta-D-glucosamine 1,4'-bisphosphate (R04657, EC 2.7.1.130). Catalysed by tetraacyldisaccharide 4'-kinase: lpxK (FCS00_08850).
(7) 2,3,2'3'-Tetrakis(3-hydroxytetradecanoyl)-D-glucosaminyl-1,6-beta-D-glucosamine 1,4'-bisphosphate <=> 3-Deoxy-D-manno-octulosonyl-lipid IV(A). 2,3,2'3'-Tetrakis(3-hydroxytetradecanoyl)-D-glucosaminyl-1,6-beta-D-glucosamine 1,4'-bisphosphate + CMP-3-deoxy-D-manno-octulosonate <=> 3-Deoxy-D-manno-octulosonyl-lipid IV(A) + CMP (R04658, EC 2.4.99.12). Catalysed by 3-deoxy-D-manno-octulosonic-acid transferase: FCS00_09285.
(8) 3-Deoxy-D-manno-octulosonyl-lipid IV(A) <=> KDO2-lipid IVA. 3-Deoxy-D-manno-octulosonyl-lipid IV(A) + CMP-3-deoxy-D-manno-octulosonate <=> KDO2-lipid IVA + CMP (R05074, EC 2.4.99.13). Catalysed by 3-deoxy-D-manno-octulosonic-acid transferase: FCS00_09285.
(9) KDO2-lipid IVA <=> Lauroyl-KDO2-lipid IV(A). Dodecanoyl-[acyl-carrier protein] + KDO2-lipid IVA <=> Lauroyl-KDO2-lipid IV(A) + Acyl-carrier protein (R05146, EC 2.3.1.241). Catalysed by Kdo2-lipid IVA lauroyltransferase/acyltransferase: FCS00_01205.
(10) Lauroyl-KDO2-lipid IV(A) <=> KDO2-lipid A. Reaction R05075. No gene is listed for this step.

## Lysine biosynthesis, succinyl-DAP pathway, aspartate => lysine (module M00016, partly present)
(1) L-Aspartate <=> 4-Phospho-L-aspartate. Reaction R00480 (FCS00_15540, FCS00_16395, thrA), as in step 1 of module M00018.
(2) 4-Phospho-L-aspartate <=> L-Aspartate 4-semialdehyde. Reaction R02291 (FCS00_11905), as in step 2 of module M00018.
(3) L-Aspartate 4-semialdehyde <=> (2S,4S)-4-Hydroxy-2,3,4,5-tetrahydrodipicolinate. L-Aspartate 4-semialdehyde + Pyruvate <=> (2S,4S)-4-Hydroxy-2,3,4,5-tetrahydrodipicolinate + H2O (R10147, EC 4.3.3.7). Catalysed by 4-hydroxy-tetrahydrodipicolinate synthase: FCS00_07515, FCS00_13180.
(4) (2S,4S)-4-Hydroxy-2,3,4,5-tetrahydrodipicolinate <=> 2,3,4,5-Tetrahydrodipicolinate. 2,3,4,5-Tetrahydrodipicolinate + NAD+ + H2O <=> (2S,4S)-4-Hydroxy-2,3,4,5-tetrahydrodipicolinate + NADH + H+ (R04198, EC 1.17.1.8). Catalysed by 4-hydroxy-tetrahydrodipicolinate reductase: dapB (FCS00_02885), FCS00_08970, dapB (FCS00_15190). Alternatively: 2,3,4,5-Tetrahydrodipicolinate + NADP+ + H2O <=> (2S,4S)-4-Hydroxy-2,3,4,5-tetrahydrodipicolinate + NADPH + H+ (R04199, EC 1.17.1.8). Catalysed by 4-hydroxy-tetrahydrodipicolinate reductase: dapB, FCS00_08970.
(5) 2,3,4,5-Tetrahydrodipicolinate <=> N-Succinyl-2-L-amino-6-oxoheptanedioate. Succinyl-CoA + 2,3,4,5-Tetrahydrodipicolinate + H2O <=> CoA + N-Succinyl-2-L-amino-6-oxoheptanedioate (R04365, EC 2.3.1.117). Catalysed by 2,3,4,5-tetrahydropyridine-2,6-dicarboxylate N-succinyltransferase: FCS00_00455.
(6) N-Succinyl-2-L-amino-6-oxoheptanedioate <=> N-Succinyl-LL-2,6-diaminoheptanedioate. N-Succinyl-LL-2,6-diaminoheptanedioate + 2-Oxoglutarate <=> N-Succinyl-2-L-amino-6-oxoheptanedioate + L-Glutamate (R04475, EC 2.6.1.17). Catalysed by acetylornithine/N-succinyldiaminopimelate aminotransferase: FCS00_08485, FCS00_11655.
(7) N-Succinyl-LL-2,6-diaminoheptanedioate <=> LL-2,6-Diaminoheptanedioate. Reaction R02734. No gene is listed for this step.
(8) LL-2,6-Diaminoheptanedioate <=> meso-2,6-Diaminoheptanedioate (R02735, EC 5.1.1.7). Catalysed by diaminopimelate epimerase: FCS00_17935.
(9) meso-2,6-Diaminoheptanedioate <=> L-Lysine. meso-2,6-Diaminoheptanedioate <=> L-Lysine + CO2 (R00451, EC 4.1.1.20). Catalysed by diaminopimelate decarboxylase: lysA (FCS00_10160).

## Methionine biosynthesis, aspartate => homoserine => methionine (module M00017, partly present)
(1) L-Aspartate <=> 4-Phospho-L-aspartate. Reaction R00480 (FCS00_15540, FCS00_16395, thrA), as in step 1 of module M00018.
(2) 4-Phospho-L-aspartate <=> L-Aspartate 4-semialdehyde. Reaction R02291 (FCS00_11905), as in step 2 of module M00018.
(3) L-Aspartate 4-semialdehyde <=> L-Homoserine. Reaction R01773 (thrA), as in step 3 of module M00018. Alternatively: Reaction R01775 (thrA), as in step 3 of module M00018.
(4) L-Homoserine <=> O-Succinyl-L-homoserine. Succinyl-CoA + L-Homoserine <=> CoA + O-Succinyl-L-homoserine (R01777, EC 2.3.1.46). Catalysed by homoserine O-acetyltransferase/O-succinyltransferase: FCS00_12840.
(5) O-Succinyl-L-homoserine <=> L-Cystathionine. Reaction R03260. No gene is listed for this step.
(6) From the product of step 3: L-Homoserine <=> O-Phospho-L-homoserine. Reaction R01771 (FCS00_19885), as in step 4 of module M00018.
(7) O-Phospho-L-homoserine <=> L-Cystathionine. Reaction R13363. No gene is listed for this step.
(8) L-Cystathionine <=> L-Homocysteine. L-Cystathionine + H2O <=> L-Homocysteine + Ammonia + Pyruvate (R01286, EC 4.4.1.13). Catalysed by cysteine-S-conjugate beta-lyase: FCS00_04255.
(9) L-Homocysteine <=> L-Methionine. 5-Methyltetrahydrofolate + L-Homocysteine <=> Tetrahydrofolate + L-Methionine (R00946, EC 2.1.1.13). Catalysed by 5-methyltetrahydrofolate--homocysteine methyltransferase: FCS00_12855, metH (FCS00_12865). Alternatively: 5-Methyltetrahydropteroyltri-L-glutamate + L-Homocysteine <=> Tetrahydropteroyltri-L-glutamate + L-Methionine (R04405, EC 2.1.1.14). Catalysed by 5-methyltetrahydropteroyltriglutamate--homocysteine methyltransferase: metE (FCS00_05655).

## Riboflavin biosynthesis, plants and bacteria, GTP => riboflavin/FMN/FAD (module M00125, partly present)
(1) GTP <=> 2,5-Diamino-6-(5-phospho-D-ribosylamino)pyrimidin-4(3H)-one. GTP + 4 H2O <=> Formate + 2,5-Diamino-6-(5-phospho-D-ribosylamino)pyrimidin-4(3H)-one + 2 Orthophosphate (R00425, EC 3.5.4.25). Catalysed by GTP cyclohydrolase II: ribA (FCS00_13395); 3,4-dihydroxy 2-butanone 4-phosphate synthase / GTP cyclohydrolase II: ribB (FCS00_08605).
(2) 2,5-Diamino-6-(5-phospho-D-ribosylamino)pyrimidin-4(3H)-one <=> 5-Amino-6-(5'-phosphoribosylamino)uracil. 2,5-Diamino-6-(5-phospho-D-ribosylamino)pyrimidin-4(3H)-one + H2O <=> 5-Amino-6-(5'-phosphoribosylamino)uracil + Ammonia (R03459, EC 3.5.4.26). Catalysed by diaminohydroxyphosphoribosylaminopyrimidine deaminase / 5-amino-6-(5-phosphoribosylamino)uracil reductase: ribD (FCS00_15840).
(3) 5-Amino-6-(5'-phosphoribosylamino)uracil <=> 5-Amino-6-(5'-phospho-D-ribitylamino)uracil. 5-Amino-6-(5'-phospho-D-ribitylamino)uracil + NADP+ <=> 5-Amino-6-(5'-phosphoribosylamino)uracil + NADPH + H+ (R03458, EC 1.1.1.193). Catalysed by diaminohydroxyphosphoribosylaminopyrimidine deaminase / 5-amino-6-(5-phosphoribosylamino)uracil reductase: ribD.
(4) 5-Amino-6-(5'-phospho-D-ribitylamino)uracil <=> 5-Amino-6-(1-D-ribitylamino)uracil. Reaction R07280. No gene is listed for this step.
(5) New starting compound: D-Ribulose 5-phosphate <=> L-3,4-Dihydroxybutan-2-one 4-phosphate. D-Ribulose 5-phosphate <=> L-3,4-Dihydroxybutan-2-one 4-phosphate + Formate (R07281, EC 4.1.99.12). Catalysed by 3,4-dihydroxy 2-butanone 4-phosphate synthase: ribB (FCS00_08340); 3,4-dihydroxy 2-butanone 4-phosphate synthase / GTP cyclohydrolase II: ribB.
(6) 5-Amino-6-(1-D-ribitylamino)uracil + L-3,4-Dihydroxybutan-2-one 4-phosphate <=> 6,7-Dimethyl-8-(D-ribityl)lumazine. 5-Amino-6-(1-D-ribitylamino)uracil + L-3,4-Dihydroxybutan-2-one 4-phosphate <=> 6,7-Dimethyl-8-(D-ribityl)lumazine + 2 H2O + Orthophosphate (R04457, EC 2.5.1.78). Catalysed by 6,7-dimethyl-8-ribityllumazine synthase: FCS00_09955.
(7) 6,7-Dimethyl-8-(D-ribityl)lumazine <=> Riboflavin. 2 6,7-Dimethyl-8-(D-ribityl)lumazine <=> Riboflavin + 5-Amino-6-(1-D-ribitylamino)uracil (R00066, EC 2.5.1.9). Catalysed by riboflavin synthase: FCS00_09355.
(8) Riboflavin <=> FMN. ATP + Riboflavin <=> ADP + FMN (R00549, EC 2.7.1.26). Catalysed by riboflavin kinase / FMN adenylyltransferase: FCS00_18055.
(9) FMN <=> FAD. ATP + FMN <=> Diphosphate + FAD (R00161, EC 2.7.7.2). Catalysed by riboflavin kinase / FMN adenylyltransferase: FCS00_18055.

## Phenylacetate degradation, phenylaxetate => acetyl-CoA/succinyl-CoA (module M00878, partly present)
(1) Phenylacetic acid <=> Phenylacetyl-CoA. ATP + Phenylacetic acid + CoA <=> AMP + Diphosphate + Phenylacetyl-CoA (R02539, EC 6.2.1.30). Catalysed by phenylacetate-CoA ligase: FCS00_13885.
(2) Phenylacetyl-CoA <=> 2-(1,2-Epoxy-1,2-dihydrophenyl)acetyl-CoA. Phenylacetyl-CoA + Oxygen + NADPH + H+ <=> 2-(1,2-Epoxy-1,2-dihydrophenyl)acetyl-CoA + H2O + NADP+ (R09838, EC 1.14.13.149). Catalysed by ring-1,2-phenylacetyl-CoA epoxidase subunit PaaA: paaA (FCS00_13900); ring-1,2-phenylacetyl-CoA epoxidase subunit PaaB: FCS00_13905; ring-1,2-phenylacetyl-CoA epoxidase subunit PaaC: paaC (FCS00_13910); ring-1,2-phenylacetyl-CoA epoxidase subunit PaaD: paaJ (FCS00_13920); ring-1,2-phenylacetyl-CoA epoxidase subunit PaaE: FCS00_13890, FCS00_19995.
(3) 2-(1,2-Epoxy-1,2-dihydrophenyl)acetyl-CoA <=> 2-Oxepin-2(3H)-ylideneacetyl-CoA (R09837, EC 5.3.3.18). Catalysed by 2-(1,2-epoxy-1,2-dihydrophenyl)acetyl-CoA isomerase: FCS00_13925.
(4) 2-Oxepin-2(3H)-ylideneacetyl-CoA <=> 3-Oxo-5,6-dehydrosuberyl-CoA semialdehyde. 2-Oxepin-2(3H)-ylideneacetyl-CoA + H2O <=> 3-Oxo-5,6-dehydrosuberyl-CoA semialdehyde (R09836, EC 3.3.2.12). Catalysed by oxepin-CoA hydrolase / 3-oxo-5,6-dehydrosuberyl-CoA semialdehyde dehydrogenase: paaZ (FCS00_13955).
(5) 3-Oxo-5,6-dehydrosuberyl-CoA semialdehyde <=> 3-Oxo-5,6-dehydrosuberyl-CoA. 3-Oxo-5,6-dehydrosuberyl-CoA semialdehyde + NADP+ + H2O <=> 3-Oxo-5,6-dehydrosuberyl-CoA + NADPH + H+ (R09820, EC 1.2.1.91). Catalysed by oxepin-CoA hydrolase / 3-oxo-5,6-dehydrosuberyl-CoA semialdehyde dehydrogenase: paaZ.
(6) 3-Oxo-5,6-dehydrosuberyl-CoA <=> 5-Carboxy-2-pentenoyl-CoA. 3-Oxo-5,6-dehydrosuberyl-CoA + CoA <=> 5-Carboxy-2-pentenoyl-CoA + Acetyl-CoA (R09839, EC 2.3.1.223). Catalysed by 2-(1,2-epoxy-1,2-dihydrophenyl)acetyl-CoA isomerase: FCS00_13925.
(7) 5-Carboxy-2-pentenoyl-CoA <=> (3S)-3-Hydroxyadipyl-CoA. Reaction R06942. No gene is listed for this step.
(8) (3S)-3-Hydroxyadipyl-CoA <=> 3-Oxoadipyl-CoA. (3S)-3-Hydroxyadipyl-CoA + NAD+ <=> 3-Oxoadipyl-CoA + NADH + H+ (R06941, EC 1.1.1.157, 1.1.1.35). Catalysed by 3-hydroxyacyl-CoA dehydrogenase: FCS00_06770; 3-hydroxybutyryl-CoA dehydrogenase: FCS00_03585, FCS00_13930.
(9) 3-Oxoadipyl-CoA <=> Succinyl-CoA. Succinyl-CoA + Acetyl-CoA <=> CoA + 3-Oxoadipyl-CoA (R00829, EC 2.3.1.16). Catalysed by acetyl-CoA acyltransferase: FCS00_20030.

## Menaquinone biosynthesis, chorismate (+ polyprenyl-PP) => menaquinol (module M00116, partly present)
(1) Chorismate <=> Isochorismate (R01717, EC 5.4.4.2). Catalysed by isochorismate synthase: FCS00_15235.
(2) Isochorismate <=> 2-Succinyl-5-enolpyruvyl-6-hydroxy-3-cyclohexene-1-carboxylate. Isochorismate + 2-Oxoglutarate <=> 2-Succinyl-5-enolpyruvyl-6-hydroxy-3-cyclohexene-1-carboxylate + CO2 (R08165, EC 2.2.1.9). Catalysed by 2-succinyl-5-enolpyruvyl-6-hydroxy-3-cyclohexene-1-carboxylate synthase: menD (FCS00_10535).
(3) 2-Succinyl-5-enolpyruvyl-6-hydroxy-3-cyclohexene-1-carboxylate <=> (1R,6R)-6-Hydroxy-2-succinylcyclohexa-2,4-diene-1-carboxylate. Reaction R08166. No gene is listed for this step.
(4) (1R,6R)-6-Hydroxy-2-succinylcyclohexa-2,4-diene-1-carboxylate <=> 2-Succinylbenzoate. Reaction R04031. No gene is listed for this step.
(5) 2-Succinylbenzoate <=> 2-Succinylbenzoyl-CoA. ATP + 2-Succinylbenzoate + CoA <=> AMP + Diphosphate + 2-Succinylbenzoyl-CoA (R04030, EC 6.2.1.26). Catalysed by o-succinylbenzoate---CoA ligase: FCS00_08095.
(6) 2-Succinylbenzoyl-CoA <=> 1,4-Dihydroxy-2-naphthoyl-CoA. 2-Succinylbenzoyl-CoA <=> 1,4-Dihydroxy-2-naphthoyl-CoA + H2O (R07263, EC 4.1.3.36). Catalysed by naphthoate synthase: FCS00_17970.
(7) 1,4-Dihydroxy-2-naphthoyl-CoA <=> 1,4-Dihydroxy-2-naphthoate. 1,4-Dihydroxy-2-naphthoyl-CoA + H2O <=> 1,4-Dihydroxy-2-naphthoate + CoA (R07262, EC 3.1.2.28). Catalysed by 1,4-dihydroxy-2-naphthoyl-CoA hydrolase: FCS00_15240.
(8) 1,4-Dihydroxy-2-naphthoate + all-trans-Polyprenyl diphosphate <=> Demethylmenaquinol. all-trans-Polyprenyl diphosphate + 1,4-Dihydroxy-2-naphthoate <=> Demethylmenaquinol + Diphosphate + CO2 (R10757, EC 2.5.1.74). Catalysed by 1,4-dihydroxy-2-naphthoate polyprenyltransferase: menA (FCS00_17975).
(9) Demethylmenaquinol <=> Menaquinol. Demethylmenaquinol + S-Adenosyl-L-methionine <=> Menaquinol + S-Adenosyl-L-homocysteine (R09736, EC 2.1.1.163). Catalysed by demethylmenaquinone methyltransferase / 2-methoxy-6-polyprenyl-1,4-benzoquinol methylase: ubiE (FCS00_03500).

## Thiamine biosynthesis, prokaryotes, AIR (+ DXP/tyrosine) => TMP/TPP (module M00127, partly present)
(1) Sulfur-carrier protein <=> Adenylyl-[sulfur-carrier protein]. Reaction R07459. No gene is listed for this step.
(2) Adenylyl-[sulfur-carrier protein] <=> Thiocarboxy-[sulfur-carrier protein]. Reaction R07461. No gene is listed for this step.
(3) New starting compound: L-Tyrosine <=> Iminoglycine. L-Tyrosine + S-Adenosyl-L-methionine + Reduced acceptor <=> Iminoglycine + 4-Cresol + 5'-Deoxyadenosine + L-Methionine + Acceptor (R10246, EC 4.1.99.19). Catalysed by 2-iminoacetate synthase: thiH (FCS00_16860).
(4) 1-Deoxy-D-xylulose 5-phosphate + Iminoglycine + Thiocarboxy-[sulfur-carrier protein] <=> 2-[(2R,5Z)-2-Carboxy-4-methylthiazol-5(2H)-ylidene]ethyl phosphate. 1-Deoxy-D-xylulose 5-phosphate + Iminoglycine + Thiocarboxy-[sulfur-carrier protein] <=> 2-[(2R,5Z)-2-Carboxy-4-methylthiazol-5(2H)-ylidene]ethyl phosphate + Sulfur-carrier protein + 2 H2O (R10247, EC 2.8.1.10). Catalysed by thiazole synthase: FCS00_16855.
(5) 2-[(2R,5Z)-2-Carboxy-4-methylthiazol-5(2H)-ylidene]ethyl phosphate <=> 2-(2-Carboxy-4-methylthiazol-5-yl)ethyl phosphate. Reaction R09977. No gene is listed for this step.
(6) New starting compound: Aminoimidazole ribotide <=> 4-Amino-2-methyl-5-(phosphooxymethyl)pyrimidine. Aminoimidazole ribotide + S-Adenosyl-L-methionine <=> 4-Amino-2-methyl-5-(phosphooxymethyl)pyrimidine + 5'-Deoxyadenosine + L-Methionine + Formate + CO (R03472, EC 4.1.99.17). Catalysed by phosphomethylpyrimidine synthase: thiC (FCS00_16840).
(7) 4-Amino-2-methyl-5-(phosphooxymethyl)pyrimidine <=> 4-Amino-5-hydroxymethyl-2-methylpyrimidine diphosphate. Reaction R04509 (thiD), as in step 3 of module M00899.
(8) 4-Amino-5-hydroxymethyl-2-methylpyrimidine diphosphate + 2-(2-Carboxy-4-methylthiazol-5-yl)ethyl phosphate <=> Thiamin monophosphate. 4-Amino-5-hydroxymethyl-2-methylpyrimidine diphosphate + 2-(2-Carboxy-4-methylthiazol-5-yl)ethyl phosphate <=> Thiamin monophosphate + Diphosphate + CO2 (R10712, EC 2.5.1.3). Catalysed by thiamine-phosphate pyrophosphorylase: thiE, FCS00_16845.
(9) Thiamin monophosphate <=> Thiamin diphosphate. ATP + Thiamin monophosphate <=> ADP + Thiamin diphosphate (R00617, EC 2.7.4.16). Catalysed by thiamine-monophosphate kinase: thiL (FCS00_10020).

## Arginine biosynthesis, glutamate => acetylcitrulline => arginine (module M00845, partly present)
(1) L-Glutamate <=> N-Acetyl-L-glutamate. Reaction R00259. No gene is listed for this step.
(2) N-Acetyl-L-glutamate <=> N-Acetyl-L-glutamate 5-phosphate. ATP + N-Acetyl-L-glutamate <=> ADP + N-Acetyl-L-glutamate 5-phosphate (R02649, EC 2.7.2.8). Catalysed by acetylglutamate kinase: argB (FCS00_11665).
(3) N-Acetyl-L-glutamate 5-phosphate <=> N-Acetyl-L-glutamate 5-semialdehyde. N-Acetyl-L-glutamate 5-semialdehyde + Orthophosphate + NADP+ <=> N-Acetyl-L-glutamate 5-phosphate + NADPH + H+ (R03443, EC 1.2.1.38). Catalysed by N-acetyl-gamma-glutamyl-phosphate reductase: FCS00_11650.
(4) N-Acetyl-L-glutamate 5-semialdehyde <=> N-Acetylornithine. N-Acetylornithine + 2-Oxoglutarate <=> N-Acetyl-L-glutamate 5-semialdehyde + L-Glutamate (R02283, EC 2.6.1.11). Catalysed by acetylornithine/N-succinyldiaminopimelate aminotransferase: FCS00_08485, FCS00_11655.
(5) N-Acetylornithine + Carbamoyl phosphate <=> N-Acetyl-L-citrulline. Reaction R07245. No gene is listed for this step.
(6) N-Acetyl-L-citrulline <=> L-Citrulline. N-Acetyl-L-citrulline + H2O <=> Acetate + L-Citrulline (R09107, EC 3.5.1.16). Catalysed by acetylornithine deacetylase: FCS00_11670.
(7) L-Citrulline + L-Aspartate <=> N-(L-Arginino)succinate. ATP + L-Citrulline + L-Aspartate <=> AMP + Diphosphate + N-(L-Arginino)succinate (R01954, EC 6.3.4.5). Catalysed by argininosuccinate synthase: FCS00_11645.
(8) N-(L-Arginino)succinate <=> L-Arginine + Fumarate. N-(L-Arginino)succinate <=> Fumarate + L-Arginine (R01086, EC 4.3.2.1). Catalysed by argininosuccinate lyase: argH (FCS00_11675).

## PreQ1 biosynthesis, GTP => 7-Aminomethyl-7-deazaguanine (module M00988, partly present)
(1) GTP <=> Formamidopyrimidine nucleoside triphosphate. Reaction R00428 (folE), as in step 1 of module M00126.
(2) Formamidopyrimidine nucleoside triphosphate <=> 2,5-Diaminopyrimidine nucleoside triphosphate. Reaction R05046 (folE), as in step 2 of module M00126.
(3) 2,5-Diaminopyrimidine nucleoside triphosphate <=> 2,5-Diamino-6-(5'-triphosphoryl-3',4'-trihydroxy-2'-oxopentyl)-amino-4-oxopyrimidine. Reaction R05048 (folE), as in step 3 of module M00126.
(4) 2,5-Diamino-6-(5'-triphosphoryl-3',4'-trihydroxy-2'-oxopentyl)-amino-4-oxopyrimidine <=> 7,8-Dihydroneopterin 3'-triphosphate. Reaction R04639 (folE), as in step 4 of module M00126.
(5) 7,8-Dihydroneopterin 3'-triphosphate <=> 6-Carboxy-5,6,7,8-tetrahydropterin. 7,8-Dihydroneopterin 3'-triphosphate + H2O <=> 6-Carboxy-5,6,7,8-tetrahydropterin + Acetaldehyde + Triphosphate (R09959, EC 4.1.2.50). Catalysed by 6-pyruvoyltetrahydropterin/6-carboxytetrahydropterin synthase: FCS00_07660.
(6) 6-Carboxy-5,6,7,8-tetrahydropterin <=> 7-Carboxy-7-carbaguanine. 6-Carboxy-5,6,7,8-tetrahydropterin <=> 7-Carboxy-7-carbaguanine + Ammonia (R10002, EC 4.3.99.3). Catalysed by 7-carboxy-7-deazaguanine synthase: FCS00_11520.
(7) 7-Carboxy-7-carbaguanine <=> 7-Cyano-7-carbaguanine. Reaction R09978. No gene is listed for this step.
(8) 7-Cyano-7-carbaguanine <=> 7-Aminomethyl-7-carbaguanine. Reaction R07605. No gene is listed for this step.

## Shikimate pathway, phosphoenolpyruvate + erythrose-4P => chorismate (module M00022, partly present)
(1) Phosphoenolpyruvate + D-Erythrose 4-phosphate <=> 2-Dehydro-3-deoxy-D-arabino-heptonate 7-phosphate. Reaction R01826. No gene is listed for this step.
(2) 2-Dehydro-3-deoxy-D-arabino-heptonate 7-phosphate <=> 3-Dehydroquinate. 2-Dehydro-3-deoxy-D-arabino-heptonate 7-phosphate <=> 3-Dehydroquinate + Orthophosphate (R03083, EC 4.2.3.4). Catalysed by 3-dehydroquinate synthase: aroB (FCS00_19060).
(3) 3-Dehydroquinate <=> 3-Dehydroshikimate. 3-Dehydroquinate <=> 3-Dehydroshikimate + H2O (R03084, EC 4.2.1.10). Catalysed by 3-dehydroquinate dehydratase II: FCS00_12275.
(4) 3-Dehydroshikimate <=> Shikimate. Reaction R02413. No gene is listed for this step.
(5) Shikimate <=> Shikimate 3-phosphate. ATP + Shikimate <=> ADP + Shikimate 3-phosphate (R02412, EC 2.7.1.71). Catalysed by shikimate kinase: FCS00_07495.
(6) Shikimate 3-phosphate <=> 5-O-(1-Carboxyvinyl)-3-phosphoshikimate. Phosphoenolpyruvate + Shikimate 3-phosphate <=> Orthophosphate + 5-O-(1-Carboxyvinyl)-3-phosphoshikimate (R03460, EC 2.5.1.19). Catalysed by 3-phosphoshikimate 1-carboxyvinyltransferase: FCS00_09580.
(7) 5-O-(1-Carboxyvinyl)-3-phosphoshikimate <=> Chorismate. 5-O-(1-Carboxyvinyl)-3-phosphoshikimate <=> Chorismate + Orthophosphate (R01714, EC 4.2.3.5). Catalysed by chorismate synthase: aroC (FCS00_08805).

## C5 isoprenoid biosynthesis, mevalonate pathway (module M00095, partly present)
(1) Acetyl-CoA <=> Acetoacetyl-CoA. 2 Acetyl-CoA <=> CoA + Acetoacetyl-CoA (R00238, EC 2.3.1.16, 2.3.1.9). Catalysed by acetyl-CoA C-acetyltransferase: FCS00_06605, FCS00_06620, FCS00_19870; acetyl-CoA acyltransferase: FCS00_20030.
(2) Acetoacetyl-CoA + Acetyl-CoA <=> (S)-3-Hydroxy-3-methylglutaryl-CoA. (S)-3-Hydroxy-3-methylglutaryl-CoA + CoA <=> Acetyl-CoA + H2O + Acetoacetyl-CoA (R01978, EC 2.3.3.10). Catalysed by hydroxymethylglutaryl-CoA synthase: FCS00_15425.
(3) (S)-3-Hydroxy-3-methylglutaryl-CoA <=> (R)-Mevalonate. Reaction R02082. No gene is listed for this step.
(4) (R)-Mevalonate <=> (R)-5-Phosphomevalonate. ATP + (R)-Mevalonate <=> ADP + (R)-5-Phosphomevalonate (R02245, EC 2.7.1.36). Catalysed by mevalonate kinase: FCS00_00925.
(5) (R)-5-Phosphomevalonate <=> (R)-5-Diphosphomevalonate. Reaction R03245. No gene is listed for this step.
(6) (R)-5-Diphosphomevalonate <=> Isopentenyl diphosphate. ATP + (R)-5-Diphosphomevalonate <=> ADP + Orthophosphate + Isopentenyl diphosphate + CO2 (R01121, EC 4.1.1.33). Catalysed by diphosphomevalonate decarboxylase: FCS00_15360.
(7) Isopentenyl diphosphate <=> Dimethylallyl diphosphate (R01123, EC 5.3.3.2). Catalysed by isopentenyl-diphosphate Delta-isomerase: FCS00_00745.

## Semi-phosphorylative Entner-Doudoroff pathway, gluconate => glycerate-3P (module M00308, partly present)
(1) D-Gluconic acid <=> 2-Dehydro-3-deoxy-D-gluconate. Reaction R01538. No gene is listed for this step.
(2) 2-Dehydro-3-deoxy-D-gluconate <=> 2-Dehydro-3-deoxy-6-phospho-D-gluconate. ATP + 2-Dehydro-3-deoxy-D-gluconate <=> ADP + 2-Dehydro-3-deoxy-6-phospho-D-gluconate (R01541, EC 2.7.1.45). Catalysed by 2-dehydro-3-deoxygluconokinase: FCS00_06140, FCS00_09655.
(3) 2-Dehydro-3-deoxy-6-phospho-D-gluconate <=> D-Glyceraldehyde 3-phosphate + Pyruvate (R05605, EC 4.1.2.14). Catalysed by 2-dehydro-3-deoxyphosphogluconate aldolase / (4S)-4-hydroxy-2-oxoglutarate aldolase: FCS00_06135, FCS00_09660.
(4) D-Glyceraldehyde 3-phosphate <=> 3-Phospho-D-glyceroyl phosphate. Reaction R01061 (gap, FCS00_02350), as in step 6 of module M00001. Alternatively: Reaction R01063 (FCS00_02350), as in step 6 of module M00001.
(5) 3-Phospho-D-glyceroyl phosphate <=> 3-Phospho-D-glycerate. Reaction R01512 (FCS00_10735), as in step 7 of module M00001.

## Pyrimidine deoxyribonucleotide biosynthesis, UDP => dTTP (module M00938, partly present)
(1) UDP <=> dUDP. Reaction R02018 (FCS00_14485, FCS00_13215, FCS00_14475), as in step 7 of module M00053.
(2) dUDP <=> dUTP. Reaction R02331 (FCS00_19860), as in step 8 of module M00053.
(3) dUTP <=> dUMP. dUTP + H2O <=> dUMP + Diphosphate (R02100, EC 3.6.1.23). Catalysed by dUTP diphosphatase: FCS00_13425.
(4) dUMP <=> dTMP. dUMP + 5,10-Methylenetetrahydrofolate <=> Dihydrofolate + dTMP (R02101, EC 2.1.1.45). Catalysed by thymidylate synthase: FCS00_07460.
(5) dTMP <=> dTDP. Reaction R02094. No gene is listed for this step.
(6) dTDP <=> dTTP. ATP + dTDP <=> ADP + dTTP (R02093, EC 2.7.4.6). Catalysed by nucleoside-diphosphate kinase: FCS00_19860.

## Glucuronate degradation, glucuronate => pyruvate + glyceraldehyde-3P (module M00061, partly present)
(1) D-Glucuronate <=> D-Fructuronate (R01482, EC 5.3.1.12). Catalysed by glucuronate isomerase: uxaC (FCS00_09640).
(2) D-Fructuronate <=> D-Mannonate. Reaction R02454. No gene is listed for this step.
(3) D-Mannonate <=> 2-Dehydro-3-deoxy-D-gluconate. D-Mannonate <=> 2-Dehydro-3-deoxy-D-gluconate + H2O (R05606, EC 4.2.1.8). Catalysed by mannonate dehydratase: uxuA (FCS00_09645).
(4) 2-Dehydro-3-deoxy-D-gluconate <=> 2-Dehydro-3-deoxy-6-phospho-D-gluconate. Reaction R01541 (FCS00_06140, FCS00_09655), as in step 2 of module M00308.
(5) 2-Dehydro-3-deoxy-6-phospho-D-gluconate <=> Pyruvate + D-Glyceraldehyde 3-phosphate. Reaction R05605 (FCS00_06135, FCS00_09660), as in step 3 of module M00308.

## Tyrosine degradation, tyrosine => homogentisate (module M00044, partly present)
(1) L-Tyrosine <=> 3-(4-Hydroxyphenyl)pyruvate. L-Tyrosine + 2-Oxoglutarate <=> 3-(4-Hydroxyphenyl)pyruvate + L-Glutamate (R00734, EC 2.6.1.1, 2.6.1.9). Catalysed by aspartate aminotransferase: FCS00_07775, FCS00_18015, FCS00_19790; histidinol-phosphate aminotransferase: hisC.
(2) 3-(4-Hydroxyphenyl)pyruvate <=> Homogentisate. 3-(4-Hydroxyphenyl)pyruvate + Oxygen <=> Homogentisate + CO2 (R02521, EC 1.13.11.27). Catalysed by 4-hydroxyphenylpyruvate dioxygenase: hppD (FCS00_04050).
(3) Homogentisate <=> 4-Maleylacetoacetate. Homogentisate + Oxygen <=> 4-Maleylacetoacetate (R02519, EC 1.13.11.5). Catalysed by homogentisate 1,2-dioxygenase: FCS00_04040.
(4) 4-Maleylacetoacetate <=> 4-Fumarylacetoacetate. Reaction R03181. No gene is listed for this step.
(5) 4-Fumarylacetoacetate <=> Acetoacetate + Fumarate. Acetoacetate + Fumarate <=> 4-Fumarylacetoacetate + H2O (R01364, EC 3.7.1.2). Catalysed by fumarylacetoacetase: fahA (FCS00_04060).

## Galacturonate degradation, bacteria, galacturonate => pyruvate + glyceraldehyde-3P (module M00631, partly present)
(1) D-Galacturonate <=> D-Tagaturonate (R01983, EC 5.3.1.12). Catalysed by glucuronate isomerase: uxaC.
(2) D-Tagaturonate <=> D-Altronate. Reaction R02555. No gene is listed for this step.
(3) D-Altronate <=> 2-Dehydro-3-deoxy-D-gluconate. D-Altronate <=> 2-Dehydro-3-deoxy-D-gluconate + H2O (R01540, EC 4.2.1.7). Catalysed by altronate hydrolase: FCS00_12910.
(4) 2-Dehydro-3-deoxy-D-gluconate <=> 2-Dehydro-3-deoxy-6-phospho-D-gluconate. Reaction R01541 (FCS00_06140, FCS00_09655), as in step 2 of module M00308.
(5) 2-Dehydro-3-deoxy-6-phospho-D-gluconate <=> Pyruvate + D-Glyceraldehyde 3-phosphate. Reaction R05605 (FCS00_06135, FCS00_09660), as in step 3 of module M00308.

## Molybdenum cofactor biosynthesis, GTP => molybdenum cofactor (module M00880, partly present)
(1) GTP <=> (8S)-3',8-Cyclo-7,8-dihydroguanosine 5'-triphosphate. GTP + S-Adenosyl-L-methionine + Reduced acceptor <=> (8S)-3',8-Cyclo-7,8-dihydroguanosine 5'-triphosphate + 5'-Deoxyadenosine + L-Methionine + Acceptor (R09394, EC 4.1.99.22). Catalysed by GTP 3',8-cyclase: moaA (FCS00_00255).
(2) (8S)-3',8-Cyclo-7,8-dihydroguanosine 5'-triphosphate <=> Precursor Z. (8S)-3',8-Cyclo-7,8-dihydroguanosine 5'-triphosphate + H2O <=> Precursor Z + Diphosphate (R11372, EC 4.6.1.17). Catalysed by cyclic pyranopterin monophosphate synthase: moaC (FCS00_00270).
(3) Precursor Z <=> Molybdopterin. Precursor Z + 2 Thiocarboxy-[sulfur-carrier protein] <=> Molybdopterin + 2 Sulfur-carrier protein (R09395, EC 2.8.1.12). Catalysed by molybdopterin synthase catalytic subunit: FCS00_00315.
(4) Molybdopterin <=> Adenylated molybdopterin. Reaction R09726. No gene is listed for this step.
(5) Adenylated molybdopterin <=> Molybdoenzyme molybdenum cofactor. Adenylated molybdopterin + Molybdate <=> Molybdoenzyme molybdenum cofactor + AMP + H2O (R09735, EC 2.10.1.1). Catalysed by molybdopterin molybdotransferase: FCS00_00260.

## Adenine ribonucleotide degradation, AMP => Urate (module M00958, partly present)
(1) AMP <=> IMP. Reaction R00181. No gene is listed for this step.
(2) IMP <=> Inosine. IMP + H2O <=> Inosine + Orthophosphate (R01126, EC 3.1.3.5). Catalysed by 5'-nucleotidase: FCS00_07830; 5'/3'-nucleotidase: surE (FCS00_10655).
(3) From the substrate of step 1: AMP <=> Adenosine. AMP + H2O <=> Adenosine + Orthophosphate (R00183, EC 3.1.3.5). Catalysed by 5'-nucleotidase: FCS00_07830; 5'/3'-nucleotidase: surE.
(4) Adenosine <=> Inosine. Adenosine + H2O <=> Inosine + Ammonia (R01560, EC 3.5.4.4). Catalysed by adenosine deaminase CECR1: FCS00_02170.
(5) Inosine <=> Hypoxanthine. Inosine + Orthophosphate <=> Hypoxanthine + alpha-D-Ribose 1-phosphate (R01863, EC 2.4.2.1). Catalysed by purine-nucleoside phosphorylase: deoD (FCS00_07845).
(6) Hypoxanthine <=> Xanthine. Reaction R01768 or R01769. No gene is listed for this step.
(7) Xanthine <=> Urate. Reaction R02103 or R02107. No gene is listed for this step.

## UDP-MurNAc biosynthesis, Fru-6P => UDP-MurNAc (module M00995, partly present)
(1) D-Fructose 6-phosphate <=> D-Glucosamine 6-phosphate. L-Glutamine + D-Fructose 6-phosphate <=> L-Glutamate + D-Glucosamine 6-phosphate (R00768, EC 2.6.1.16). Catalysed by glutamine---fructose-6-phosphate transaminase (isomerizing): glmS (FCS00_14850).
(2) D-Glucosamine 6-phosphate <=> alpha-D-Glucosamine 1-phosphate. Reaction R02060. No gene is listed for this step.
(3) alpha-D-Glucosamine 1-phosphate <=> N-Acetyl-alpha-D-glucosamine 1-phosphate. Reaction R05332. No gene is listed for this step.
(4) N-Acetyl-alpha-D-glucosamine 1-phosphate <=> UDP-N-acetyl-alpha-D-glucosamine. Reaction R00416. No gene is listed for this step.
(5) UDP-N-acetyl-alpha-D-glucosamine <=> UDP-N-acetyl-3-(1-carboxyvinyl)-D-glucosamine. Phosphoenolpyruvate + UDP-N-acetyl-alpha-D-glucosamine <=> UDP-N-acetyl-3-(1-carboxyvinyl)-D-glucosamine + Orthophosphate (R00660, EC 2.5.1.7). Catalysed by UDP-N-acetylglucosamine 1-carboxyvinyltransferase: murA (FCS00_07755).
(6) UDP-N-acetyl-3-(1-carboxyvinyl)-D-glucosamine <=> UDP-N-acetylmuramate. UDP-N-acetylmuramate + NAD+ <=> UDP-N-acetyl-3-(1-carboxyvinyl)-D-glucosamine + NADH + H+ (R03191, EC 1.3.1.98). Catalysed by UDP-N-acetylmuramate dehydrogenase: murB (FCS00_07785). Alternatively: UDP-N-acetylmuramate + NADP+ <=> UDP-N-acetyl-3-(1-carboxyvinyl)-D-glucosamine + NADPH + H+ (R03192, EC 1.3.1.98). Catalysed by UDP-N-acetylmuramate dehydrogenase: murB.

## Ornithine-ammonia cycle (module M00978, partly present)
(1) Ammonia <=> L-Glutamine. ATP + L-Glutamate + Ammonia <=> ADP + Orthophosphate + L-Glutamine (R00253, EC 6.3.1.2). Catalysed by glutamine synthetase: FCS00_04390.
(2) L-Glutamine <=> Carbamoyl phosphate. 2 ATP + L-Glutamine + HCO3- + H2O <=> 2 ADP + Orthophosphate + L-Glutamate + Carbamoyl phosphate (R00575, EC 6.3.5.5). Catalysed by carbamoyl-phosphate synthase large subunit: carB (FCS00_00660); carbamoyl-phosphate synthase small subunit: carA (FCS00_00665).
(3) Carbamoyl phosphate <=> L-Citrulline. Reaction R01398. No gene is listed for this step.
(4) L-Citrulline <=> N-(L-Arginino)succinate. Reaction R01954 (FCS00_11645), as in step 7 of module M00845.
(5) N-(L-Arginino)succinate <=> L-Arginine. Reaction R01086 (argH), as in step 8 of module M00845.
(6) L-Arginine <=> CO2 + Ammonia. Reaction R13308. No gene is listed for this step.

## Phenylalanine biosynthesis, chorismate => phenylpyruvate => phenylalanine (module M00024, partly present)
(1) Chorismate <=> Prephenate (R01715, EC 5.4.99.5). Catalysed by chorismate mutase: FCS00_00945.
(2) Prephenate <=> Phenylpyruvate. Prephenate <=> Phenylpyruvate + H2O + CO2 (R01373, EC 4.2.1.51). Catalysed by prephenate dehydratase: pheA (FCS00_00695).
(3) Phenylpyruvate <=> L-Phenylalanine. L-Phenylalanine + 2-Oxoglutarate <=> Phenylpyruvate + L-Glutamate (R00694, EC 2.6.1.1, 2.6.1.9). Catalysed by aspartate aminotransferase: FCS00_07775, FCS00_18015, FCS00_19790; histidinol-phosphate aminotransferase: hisC.

## C1-unit interconversion, prokaryotes (module M00140, partly present)
(1) Tetrahydrofolate <=> 5,10-Methylenetetrahydrofolate. 5,10-Methylenetetrahydrofolate + Glycine + H2O <=> Tetrahydrofolate + L-Serine (R00945, EC 2.1.2.1). Catalysed by glycine hydroxymethyltransferase: FCS00_14645.
(2) 5,10-Methylenetetrahydrofolate <=> 5,10-Methenyltetrahydrofolate. 5,10-Methylenetetrahydrofolate + NADP+ <=> 5,10-Methenyltetrahydrofolate + NADPH (R01220, EC 1.5.1.5). Catalysed by methylenetetrahydrofolate dehydrogenase (NADP+) / methenyltetrahydrofolate cyclohydrolase: FCS00_11525.
(3) 5,10-Methenyltetrahydrofolate <=> 10-Formyltetrahydrofolate. 5,10-Methenyltetrahydrofolate + H2O <=> 10-Formyltetrahydrofolate + H+ (R01655, EC 3.5.4.9). Catalysed by methylenetetrahydrofolate dehydrogenase (NADP+) / methenyltetrahydrofolate cyclohydrolase: FCS00_11525.
(4) 10-Formyltetrahydrofolate <=> Tetrahydrofolate. Reaction R00943. No gene is listed for this step.

## C4-dicarboxylic acid cycle, phosphoenolpyruvate carboxykinase type (module M00170, partly present)
(1) Phosphoenolpyruvate <=> Oxaloacetate. Orthophosphate + Oxaloacetate <=> H2O + Phosphoenolpyruvate + CO2 (R00345, EC 4.1.1.31). Catalysed by phosphoenolpyruvate carboxylase: FCS00_01040.
(2) Oxaloacetate <=> L-Aspartate. L-Aspartate + 2-Oxoglutarate <=> Oxaloacetate + L-Glutamate (R00355, EC 2.6.1.1). Catalysed by aspartate aminotransferase: FCS00_07775, FCS00_18015, FCS00_19790.
(3) L-Aspartate <=> Oxaloacetate. Reaction R00355 (FCS00_07775, FCS00_18015, FCS00_19790), as in step 2 of module M00170.
(4) Oxaloacetate <=> Phosphoenolpyruvate. Reaction R00341 (pckA), as in step 1 of module M00003.

## Assimilatory sulfate reduction, sulfate => H2S (module M00176, partly present)
(1) Sulfate <=> Adenylyl sulfate. ATP + Sulfate <=> Diphosphate + Adenylyl sulfate (R00529, EC 2.7.7.4). Catalysed by sulfate adenylyltransferase subunit 1: FCS00_14875; sulfate adenylyltransferase subunit 2: cysD (FCS00_14870).
